Pathway: Metabolic pathways - Halomonas sp. SH5A2 (part 7 of 8)
KEGG pathway hash01100
Organism: Halomonas sp. SH5A2 (Prokaryotes > Bacteria > other Gammaproteobacteria > Halomonas)
The steps and any description are KEGG's general ones. This genome's genes are matched to them by orthology.

Further reactions
2-(alpha-Hydroxypropyl)thiamine diphosphate <=> Enzyme N6-(S-propyldihydrolipoyl)lysine. 2-(alpha-Hydroxypropyl)thiamine diphosphate + Enzyme N6-(lipoyl)lysine <=> Enzyme N6-(S-propyldihydrolipoyl)lysine + Thiamin diphosphate (R10997, EC 1.2.4.4). Catalysed by 2-oxoisovalerate dehydrogenase E1 component subunit alpha: HXW73_09255; 2-oxoisovalerate dehydrogenase E1 component subunit beta: HXW73_09250.
(S)-3-Methyl-2-oxopentanoic acid <=> [Dihydrolipoyllysine-residue (2-methylpropanoyl)transferase] S-(2-methylbutanoyl)dihydrolipoyllysine. (S)-3-Methyl-2-oxopentanoic acid + Enzyme N6-(lipoyl)lysine <=> [Dihydrolipoyllysine-residue (2-methylpropanoyl)transferase] S-(2-methylbutanoyl)dihydrolipoyllysine + CO2 (R04225, EC 1.2.4.4). Catalysed by 2-oxoisovalerate dehydrogenase E1 component subunit alpha: HXW73_09255; 2-oxoisovalerate dehydrogenase E1 component subunit beta: HXW73_09250.
(S)-2-Methylbutanoyl-CoA <=> [Dihydrolipoyllysine-residue (2-methylpropanoyl)transferase] S-(2-methylbutanoyl)dihydrolipoyllysine. (S)-2-Methylbutanoyl-CoA + Enzyme N6-(dihydrolipoyl)lysine <=> CoA + [Dihydrolipoyllysine-residue (2-methylpropanoyl)transferase] S-(2-methylbutanoyl)dihydrolipoyllysine (R03174, EC 2.3.1.168). Catalysed by 2-oxoisovalerate dehydrogenase E2 component (dihydrolipoyl transacylase): HXW73_09245.
D-Fructose <=> D-Fructose 6-phosphate. ATP + D-Fructose <=> ADP + D-Fructose 6-phosphate (R00760, EC 2.7.1.4). Catalysed by fructokinase: HXW73_10600.
D-Fructose 1-phosphate <=> Glycerone phosphate. D-Fructose 1-phosphate <=> Glycerone phosphate + D-Glyceraldehyde (R02568, EC 4.1.2.13). Catalysed by fructose-bisphosphate aldolase, class II: HXW73_01685; fructose-bisphosphate aldolase, class I: HXW73_15675.
D-Fructose 1-phosphate <=> D-Fructose 1,6-bisphosphate. ATP + D-Fructose 1-phosphate <=> ADP + D-Fructose 1,6-bisphosphate (R13203, EC 2.7.1.56). Catalysed by 1-phosphofructokinase: pfkB (HXW73_10730).
D-Fructose <=> D-Fructose 1-phosphate. Protein N(pi)-phospho-L-histidine + D-Fructose <=> Protein histidine + D-Fructose 1-phosphate (R03232, EC 2.7.1.202). Catalysed by fructose PTS system EIIBC or EIIC component: HXW73_10735.
alpha-D-Glucose <=> beta-D-Glucose (R01602, EC 5.1.3.3). Catalysed by aldose 1-epimerase: HXW73_15235.
beta-D-Glucose <=> beta-D-Glucose 6-phosphate. ATP + beta-D-Glucose <=> ADP + beta-D-Glucose 6-phosphate (R01600, EC 2.7.1.2). Catalysed by glucokinase: glk.
CTP <=> CMP. CTP + H2O <=> CMP + Diphosphate (R00515, EC 3.6.1.9, 3.6.1.-). Catalysed by nucleoside triphosphate diphosphatase: mazG; nucleoside triphosphate pyrophosphatase: maf (HXW73_06510).
CMP <=> Cytosine. CMP + H2O <=> Cytosine + D-Ribose 5-phosphate (R00510, EC 3.2.2.10). Catalysed by pyrimidine/purine-5'-nucleotide nucleosidase: HXW73_08455.
CMP <=> Cytidine. CMP + H2O <=> Cytidine + Orthophosphate (R00511, EC 3.1.3.5). Catalysed by 5'/3'-nucleotidase: surE.
Cytidine <=> Uridine. Cytidine + H2O <=> Uridine + Ammonia (R01878, EC 3.5.4.5). Catalysed by cytidine deaminase: cdd (HXW73_12610).
Uracil <=> Cytosine. Cytosine + H2O <=> Uracil + Ammonia (R00974, EC 3.5.4.1). Catalysed by cytosine/creatinine deaminase: codA (HXW73_15620).
CDP <=> CMP. ATP + CMP <=> ADP + CDP (R00512, EC 2.7.4.25). Catalysed by CMP/dCMP kinase: cmk (HXW73_08185).
dCTP <=> dUTP. dCTP + H2O <=> dUTP + Ammonia (R02325, EC 3.5.4.13). Catalysed by dCTP deaminase: HXW73_09785.
dUDP <=> dUMP. ATP + dUMP <=> ADP + dUDP (R02098, EC 2.7.4.9). Catalysed by dTMP kinase: HXW73_06950.
Glutaconyl-1-CoA <=> Crotonoyl-CoA. Glutaconyl-1-CoA <=> Crotonoyl-CoA + CO2 (R03028, EC 1.3.8.6, 7.2.4.5). Catalysed by carboxybiotin decarboxylase: HXW73_03660.
L-Serine <=> D-Serine (R00589, EC 5.1.1.10). Catalysed by amino-acid racemase: HXW73_10320.
D-Serine <=> Pyruvate. D-Serine <=> Pyruvate + Ammonia (R00221, EC 4.3.1.18). Catalysed by D-serine dehydratase: HXW73_06070.
L-Serine <=> Dehydroalanine. L-Serine <=> Dehydroalanine + H2O (R00590, EC 4.3.1.17). Catalysed by L-serine dehydratase: HXW73_15740.
L-Serine <=> 5,10-Methylenetetrahydromethanopterin. L-Serine + 5,6,7,8-Tetrahydromethanopterin <=> 5,10-Methylenetetrahydromethanopterin + Glycine + H2O (R09099, EC 2.1.2.1). Catalysed by glycine hydroxymethyltransferase: HXW73_05075, HXW73_15770.
N-Acetyl-D-glucosamine <=> N-Acetyl-alpha-D-glucosamine 1-phosphate. N-Acetyl-D-glucosamine + ATP <=> N-Acetyl-alpha-D-glucosamine 1-phosphate + ADP (R08968, EC 2.7.1.162, 2.7.1.-). Catalysed by N-acetylmuramate 1-kinase: HXW73_13415.
Chitobiose <=> N-Acetyl-D-glucosamine. Chitobiose + H2O <=> 2 N-Acetyl-D-glucosamine (R00022, EC 3.2.1.52). Catalysed by beta-N-acetylhexosaminidase: nagZ (HXW73_09640).
Uroporphyrinogen I <=> Coproporphyrinogen I. Uroporphyrinogen I <=> Coproporphyrinogen I + 4 CO2 (R04972, EC 4.1.1.37). Catalysed by uroporphyrinogen decarboxylase: hemE.
Protoporphyrin <=> Magnesium protoporphyrin. ATP + Protoporphyrin + Magnesium cation + H2O <=> ADP + Orthophosphate + Magnesium protoporphyrin + 2 H+ (R03877, EC 6.6.1.1). Catalysed by magnesium chelatase subunit I: HXW73_10490.
Heme <=> Heme O. Heme + H2O + trans,trans-Farnesyl diphosphate <=> Heme O + Diphosphate (R07411, EC 2.5.1.141). Catalysed by heme o synthase: cyoE (HXW73_12550).
Heme O <=> Heme A. Heme O + H2O + 2 Acceptor <=> Heme A + 2 Reduced acceptor (R07412, EC 1.17.99.9). Catalysed by heme a synthase: HXW73_09385.
Hydroxyproline <=> L-1-Pyrroline-3-hydroxy-5-carboxylate. Hydroxyproline + NAD+ <=> L-1-Pyrroline-3-hydroxy-5-carboxylate + NADH + H+ (R03291, EC 1.5.1.2). Catalysed by pyrroline-5-carboxylate reductase: HXW73_01610.
Hydroxyproline <=> L-1-Pyrroline-3-hydroxy-5-carboxylate. Hydroxyproline + NADP+ <=> L-1-Pyrroline-3-hydroxy-5-carboxylate + NADPH + H+ (R03293, EC 1.5.1.2). Catalysed by pyrroline-5-carboxylate reductase: HXW73_01610.
alpha-D-Ribose 1-phosphate <=> D-Ribose 5-phosphate (R01057, EC 5.4.2.2, 5.4.2.7). Catalysed by phosphopentomutase: HXW73_12600; phosphomannomutase / phosphoglucomutase: HXW73_02370.
UMP <=> UTP. UTP + H2O <=> UMP + Diphosphate (R00662, EC 3.6.1.9, 3.6.1.-). Catalysed by nucleoside triphosphate diphosphatase: mazG; nucleoside triphosphate pyrophosphatase: maf.
UMP <=> Uridine. UMP + H2O <=> Uridine + Orthophosphate (R00963, EC 3.1.3.5). Catalysed by 5'/3'-nucleotidase: surE.
UMP <=> Uracil. UMP + Diphosphate <=> Uracil + 5-Phospho-alpha-D-ribose 1-diphosphate (R00966, EC 2.4.2.9). Catalysed by uracil phosphoribosyltransferase: upp (HXW73_09690).
UMP <=> Uracil. UMP + H2O <=> Uracil + D-Ribose 5-phosphate (R12955, EC 3.2.2.10). Catalysed by pyrimidine/purine-5'-nucleotide nucleosidase: HXW73_08455.
Riboflavin <=> FMN. FMN + H2O <=> Riboflavin + Orthophosphate (R00548, EC 3.1.3.102). Catalysed by FMN hydrolase / 5-amino-6-(5-phospho-D-ribitylamino)uracil phosphatase: HXW73_17090.
Thiamin diphosphate <=> Thiamin monophosphate. Thiamin diphosphate + H2O <=> Thiamin monophosphate + Orthophosphate (R00615, EC 3.6.1.-). Catalysed by ribosome biogenesis GTPase / thiamine phosphate phosphatase: rsgA.
Thiamin diphosphate <=> Thiamin triphosphate. Thiamin diphosphate + ADP <=> Thiamin triphosphate + AMP (R11319, EC 2.7.4.3). Catalysed by adenylate kinase: HXW73_04545, adk.
Inositol 1-phosphate <=> myo-Inositol. Inositol 1-phosphate + H2O <=> myo-Inositol + Orthophosphate (R01185, EC 3.1.3.25). Catalysed by myo-inositol-1(or 4)-monophosphatase: HXW73_03095, HXW73_08255, HXW73_13015.
Triacylated phosphatidyl-myo-inositol dimannoside <=> Triacylated phosphatidyl-myo-inositol trimannoside. GDP-D-mannose + Triacylated phosphatidyl-myo-inositol dimannoside <=> GDP + Triacylated phosphatidyl-myo-inositol trimannoside (R11994, EC 2.4.1.-). Catalysed by alpha-1,6-mannosyltransferase: HXW73_11910.
Menaquinone <=> Menaquinol. Menaquinone + H+ + NADH <=> Menaquinol + NAD+ (R02964, EC 1.6.5.2). Catalysed by NAD(P)H dehydrogenase (quinone): wrbA (HXW73_04730), wrbA (HXW73_08875).
2-Polyprenyl-6-methoxyphenol <=> 2-Polyprenyl-6-methoxy-1,4-benzoquinone. 2-Polyprenyl-6-methoxyphenol + Oxygen <=> 2-Polyprenyl-6-methoxy-1,4-benzoquinone + H2O (R08773, EC 1.14.13.-). Catalysed by 2-octaprenyl-6-methoxyphenol hydroxylase: ubiH.
2-Polyprenyl-6-methoxy-1,4-benzoquinone <=> 2-Polyprenyl-3-methyl-6-methoxy-1,4-benzoquinone. 2-Polyprenyl-6-methoxy-1,4-benzoquinone + S-Adenosyl-L-methionine <=> 2-Polyprenyl-3-methyl-6-methoxy-1,4-benzoquinone + S-Adenosyl-L-homocysteine (R08774). Catalysed by demethylmenaquinone methyltransferase / 2-methoxy-6-polyprenyl-1,4-benzoquinol methylase: ubiE.
2-Polyprenyl-3-methyl-6-methoxy-1,4-benzoquinone <=> 2-Polyprenyl-3-methyl-5-hydroxy-6-methoxy-1,4-benzoquinone. 2-Polyprenyl-3-methyl-6-methoxy-1,4-benzoquinone + Reduced acceptor + Oxygen <=> 2-Polyprenyl-3-methyl-5-hydroxy-6-methoxy-1,4-benzoquinone + Acceptor + H2O (R08775, EC 1.14.13.-). Catalysed by 3-demethoxyubiquinol 3-hydroxylase: HXW73_03435; 3-demethoxyubiquinol 3-hydroxylase: coq7.
Links Ubiquinol and Ubiquinone. 2 Ubiquinol + Oxygen + 4 H+ <=> 2 Ubiquinone + 2 H2O + 4 H+ (R11325, EC 7.1.1.7). Catalysed by cytochrome bd ubiquinol oxidase subunit I: HXW73_09515; cytochrome bd ubiquinol oxidase subunit II: cydB (HXW73_09510).
Links Ubiquinol and Ubiquinone. 2 Ubiquinol + Oxygen + 8 H+ <=> 2 Ubiquinone + 2 H2O + 8 H+ (R11335, EC 7.1.1.3). Catalysed by cytochrome o ubiquinol oxidase subunit II: cyoA (HXW73_12570); cytochrome o ubiquinol oxidase subunit I: cyoB (HXW73_12565).
meso-2,6-Diaminoheptanedioate <=> UDP-N-acetylmuramoyl-L-alanyl-gamma-D-glutamyl-meso-2,6-diaminopimelate. ATP + UDP-N-acetylmuramoyl-L-alanyl-D-glutamate + meso-2,6-Diaminoheptanedioate <=> ADP + Orthophosphate + UDP-N-acetylmuramoyl-L-alanyl-gamma-D-glutamyl-meso-2,6-diaminopimelate (R02788, EC 6.3.2.13). Catalysed by UDP-N-acetylmuramoyl-L-alanyl-D-glutamate--2,6-diaminopimelate ligase: HXW73_06735.
UDP-N-acetylmuramoyl-L-alanyl-gamma-D-glutamyl-meso-2,6-diaminopimelate <=> UDP-N-acetylmuramoyl-L-alanyl-D-glutamyl-6-carboxy-L-lysyl-D-alanyl-D-alanine. ATP + UDP-N-acetylmuramoyl-L-alanyl-gamma-D-glutamyl-meso-2,6-diaminopimelate + D-Alanyl-D-alanine <=> ADP + Orthophosphate + UDP-N-acetylmuramoyl-L-alanyl-D-glutamyl-6-carboxy-L-lysyl-D-alanyl-D-alanine (R04617, EC 6.3.2.10). Catalysed by UDP-N-acetylmuramoyl-tripeptide--D-alanyl-D-alanine ligase: murF (HXW73_06740).
UDP-N-acetylmuramoyl-L-alanyl-D-glutamyl-6-carboxy-L-lysyl-D-alanyl-D-alanine <=> Undecaprenyl-diphospho-N-acetylmuramoyl-L-alanyl-D-glutamyl-meso-2,6-diaminopimeloyl-D-alanyl-D-alanine. UDP-N-acetylmuramoyl-L-alanyl-D-glutamyl-6-carboxy-L-lysyl-D-alanyl-D-alanine + di-trans,poly-cis-Undecaprenyl phosphate <=> UMP + Undecaprenyl-diphospho-N-acetylmuramoyl-L-alanyl-D-glutamyl-meso-2,6-diaminopimeloyl-D-alanyl-D-alanine (R05630, EC 2.7.8.13). Catalysed by phospho-N-acetylmuramoyl-pentapeptide-transferase: HXW73_06745.
Undecaprenyl-diphospho-N-acetylmuramoyl-L-alanyl-D-glutamyl-meso-2,6-diaminopimeloyl-D-alanyl-D-alanine <=> Undecaprenyl-diphospho-N-acetylmuramoyl-(N-acetylglucosamine)-L-alanyl-D-glutamyl-meso-2,6-diaminopimeloyl-D-alanyl-D-alanine. Undecaprenyl-diphospho-N-acetylmuramoyl-L-alanyl-D-glutamyl-meso-2,6-diaminopimeloyl-D-alanyl-D-alanine + UDP-N-acetyl-alpha-D-glucosamine <=> Undecaprenyl-diphospho-N-acetylmuramoyl-(N-acetylglucosamine)-L-alanyl-D-glutamyl-meso-2,6-diaminopimeloyl-D-alanyl-D-alanine + UDP (R05032, EC 2.4.1.227). Catalysed by UDP-N-acetylglucosamine--N-acetylmuramyl-(pentapeptide) pyrophosphoryl-undecaprenol N-acetylglucosamine transferase: murG (HXW73_06760).
UDP-glucose <=> D-Glucose 1-phosphate. UDP-glucose + H2O <=> UMP + D-Glucose 1-phosphate (R00287, EC 3.6.1.9). Catalysed by nucleoside triphosphate diphosphatase: mazG.
Sucrose <=> D-Glucose + D-Fructose. Sucrose + H2O <=> D-Fructose + D-Glucose (R00801, EC 3.2.1.20). Catalysed by alpha-glucosidase: HXW73_10690.
D-Glucuronolactone <=> D-Glucarate. D-Glucuronolactone + NAD+ + 2 H2O <=> D-Glucarate + NADH + H+ (R02957, EC 1.2.1.3). Catalysed by aldehyde dehydrogenase (NAD+): HXW73_05385.
2,5-Dioxopentanoate <=> 2-Oxoglutarate. 2,5-Dioxopentanoate + NAD+ + H2O <=> 2-Oxoglutarate + NADH + H+ (R11768, EC 1.2.1.-). Catalysed by alpha-ketoglutaric semialdehyde dehydrogenase: HXW73_08405.
L-Arabinonate <=> 2-Dehydro-3-deoxy-L-arabinonate. L-Arabinonate <=> 2-Dehydro-3-deoxy-L-arabinonate + H2O (R02522, EC 4.2.1.25). Catalysed by L-arabonate dehydrase: HXW73_15215, HXW73_15245.
O-Succinyl-L-homoserine <=> L-Homocysteine. O-Succinyl-L-homoserine + Hydrogen sulfide <=> L-Homocysteine + Succinate (R01288, EC 2.5.1.-). Catalysed by O-succinylhomoserine sulfhydrylase: HXW73_09840.
Indole-3-acetaldehyde <=> Indole-3-acetate. Indole-3-acetaldehyde + NAD+ + H2O <=> Indole-3-acetate + NADH + H+ (R02678, EC 1.2.1.3). Catalysed by aldehyde dehydrogenase (NAD+): HXW73_05385.
3-Hydroxyanthranilate <=> Cinnavalininate. 2 3-Hydroxyanthranilate + 4 Oxygen <=> Cinnavalininate + 2 Superoxide + 2 Hydrogen peroxide + 2 H+ (R02670, EC 1.11.1.21, 1.11.1.6). Catalysed by catalase: HXW73_07495; catalase-peroxidase: katG.
Nicotinate D-ribonucleotide <=> Nicotinate. Nicotinate D-ribonucleotide + Diphosphate + ADP + Orthophosphate <=> Nicotinate + 5-Phospho-alpha-D-ribose 1-diphosphate + ATP + H2O + H+ (R01724, EC 6.3.4.21). Catalysed by nicotinate phosphoribosyltransferase: HXW73_13920.
Nicotinate <=> Nicotinamide. Nicotinamide + H2O <=> Nicotinate + Ammonia (R01268, EC 3.5.1.19). Catalysed by nicotinamidase/pyrazinamidase: HXW73_13915.
Nicotinate D-ribonucleotide <=> Deamino-NAD+. Deamino-NAD+ + H2O <=> AMP + Nicotinate D-ribonucleotide (R03004, EC 3.6.1.22, 3.6.1.9). Catalysed by NAD+ diphosphatase: nudC (HXW73_09155); nucleoside triphosphate diphosphatase: mazG.
Nicotinate D-ribonucleotide <=> Nicotinate D-ribonucleoside. Nicotinate D-ribonucleotide + H2O <=> Nicotinate D-ribonucleoside + Orthophosphate (R03346, EC 3.1.3.5). Catalysed by 5'/3'-nucleotidase: surE.
Nicotinate D-ribonucleoside <=> Nicotinate. Nicotinate D-ribonucleoside + Orthophosphate <=> Nicotinate + alpha-D-Ribose 1-phosphate + H+ (R02295, EC 2.4.2.1). Catalysed by purine-nucleoside phosphorylase: deoD.
NAD+ <=> NADP+. ATP + NAD+ <=> ADP + NADP+ (R00104, EC 2.7.1.23). Catalysed by NAD+ kinase: HXW73_10785.
NAD+ <=> Nicotinamide. NAD+ + Histone N6-acetyl-L-lysine + H2O <=> Nicotinamide + Histone-L-lysine + O-Acetyl-ADP-ribose + H+ (R10633, EC 2.3.1.286). Catalysed by NAD-dependent protein deacetylase/lipoamidase: HXW73_02915.
NAD+ <=> Nicotinamide. NAD+ + Protein N6-acetyl-L-lysine + H2O <=> Nicotinamide + Protein lysine + O-Acetyl-ADP-ribose + H+ (R10634, EC 2.3.1.286). Catalysed by NAD-dependent protein deacetylase/lipoamidase: HXW73_02915.
NAD+ <=> NADP+. NADPH + NAD+ + H+ <=> NADP+ + NADH + H+ (R13176, EC 7.1.1.1). Catalysed by proton-translocating NAD(P)+ transhydrogenase subunit alpha: HXW73_16100; proton-translocating NAD(P)+ transhydrogenase subunit beta: HXW73_16095.
dGDP <=> dGTP. dGTP + Pyruvate <=> dGDP + Phosphoenolpyruvate (R01858, EC 2.7.1.40). Catalysed by pyruvate kinase: pyk.
dGDP <=> dGMP. ATP + dGMP <=> ADP + dGDP (R02090, EC 2.7.4.8). Catalysed by guanylate kinase: gmk.
dCDP <=> dCMP. ATP + dCMP <=> ADP + dCDP (R01665, EC 2.7.4.25). Catalysed by CMP/dCMP kinase: cmk.
Links Enzyme N6-(lipoyl)lysine + 4-Methyl-2-oxopentanoate and [Dihydrolipoyllysine-residue (2-methylpropanoyl)transferase] S-(3-methylbutanoyl)dihydrolipoyllysine. 4-Methyl-2-oxopentanoate + Enzyme N6-(lipoyl)lysine <=> [Dihydrolipoyllysine-residue (2-methylpropanoyl)transferase] S-(3-methylbutanoyl)dihydrolipoyllysine + CO2 (R01702, EC 1.2.4.4). Catalysed by 2-oxoisovalerate dehydrogenase E1 component subunit alpha: HXW73_09255; 2-oxoisovalerate dehydrogenase E1 component subunit beta: HXW73_09250.
2-(alpha-D-Mannosyl)-3-phosphoglycerate <=> 2-O-(alpha-D-Mannosyl)-D-glycerate. 2-(alpha-D-Mannosyl)-3-phosphoglycerate + H2O <=> 2-O-(alpha-D-Mannosyl)-D-glycerate + Orthophosphate (R05790, EC 3.1.3.70). Catalysed by mannosyl-3-phosphoglycerate phosphatase: HXW73_11815.
L-Alanine <=> Pyruvate. L-Alanine + NAD+ + H2O <=> Pyruvate + Ammonia + NADH + H+ (R00396, EC 1.4.1.1). Catalysed by alanine dehydrogenase: ald (HXW73_02415).
L-Alanine <=> D-Alanine (R00401, EC 5.1.1.1). Catalysed by alanine racemase: alr (HXW73_13445).
Formate <=> CO2. Formate + NAD+ <=> H+ + CO2 + NADH (R00519, EC 1.17.1.9). Catalysed by formate dehydrogenase major subunit: HXW73_15505, fdhF (HXW73_15790); formate dehydrogenase iron-sulfur subunit: HXW73_15500; formate dehydrogenase subunit gamma: HXW73_15495; formate dehydrogenase beta subunit: HXW73_15795.
4-Guanidinobutanoate <=> 4-Aminobutanoate. 4-Guanidinobutanoate + H2O <=> 4-Aminobutanoate + Urea (R01990, EC 3.5.3.7). Catalysed by guanidinobutyrase: speB (HXW73_15350).
L-Arginine <=> D-Arginine (R00567, EC 5.1.1.10). Catalysed by amino-acid racemase: HXW73_10320.
L-Arginine <=> 5-Guanidino-2-oxopentanoate. L-Arginine + Pyruvate <=> 5-Guanidino-2-oxopentanoate + L-Alanine (R08197, EC 2.6.1.84). Catalysed by arginine:pyruvate transaminase: HXW73_04245.
Indole <=> L-Tryptophan. L-Serine + Indole <=> L-Tryptophan + H2O (R00674, EC 4.2.1.20). Catalysed by tryptophan synthase alpha chain: HXW73_04515, HXW73_09870; tryptophan synthase beta chain: trpB.
Pyridoxal phosphate <=> Pyridoxamine phosphate. Pyridoxamine phosphate + H2O + Oxygen <=> Pyridoxal phosphate + Ammonia + Hydrogen peroxide (R00277, EC 1.4.3.5). Catalysed by pyridoxamine 5'-phosphate oxidase: pdxH.
D-Gluconic acid <=> D-Glucono-1,5-lactone. D-Glucono-1,5-lactone + H2O <=> D-Gluconic acid (R01519, EC 3.1.1.17). Catalysed by gluconolactonase: HXW73_04735.
D-Glucono-1,5-lactone <=> D-Glucose. D-Glucose + Ubiquinone <=> D-Glucono-1,5-lactone + Ubiquinol (R06620, EC 1.1.5.2). Catalysed by quinoprotein glucose dehydrogenase: HXW73_06280, HXW73_13100.
D-Gluconic acid <=> 6-Phospho-D-gluconate. ATP + D-Gluconic acid <=> ADP + 6-Phospho-D-gluconate (R01737, EC 2.7.1.12). Catalysed by gluconokinase: HXW73_16945.
2-Dehydro-3-deoxy-D-gluconate <=> (4S)-4,6-Dihydroxy-2,5-dioxohexanoate. 2-Dehydro-3-deoxy-D-gluconate + NAD+ <=> (4S)-4,6-Dihydroxy-2,5-dioxohexanoate + NADH + H+ (R01542, EC 1.1.1.127). Catalysed by 2-dehydro-3-deoxy-D-gluconate 5-dehydrogenase: kduD (HXW73_06075).
Thiamine <=> 5-(2-Hydroxyethyl)-4-methylthiazole + 4-Amino-5-hydroxymethyl-2-methylpyrimidine. Thiamine + H2O <=> 4-Amino-5-hydroxymethyl-2-methylpyrimidine + 5-(2-Hydroxyethyl)-4-methylthiazole + H+ (R02133, EC 3.5.99.2). Catalysed by thiaminase (transcriptional activator TenA): tenA (HXW73_12480).
4-Amino-5-aminomethyl-2-methylpyrimidine <=> 4-Amino-5-hydroxymethyl-2-methylpyrimidine. 4-Amino-5-aminomethyl-2-methylpyrimidine + H2O <=> 4-Amino-5-hydroxymethyl-2-methylpyrimidine + Ammonia (R09993, EC 3.5.99.2). Catalysed by thiaminase (transcriptional activator TenA): tenA.
Thymine <=> Thymidine. Thymidine + Orthophosphate <=> Thymine + 2-Deoxy-D-ribose 1-phosphate (R01570, EC 2.4.2.4). Catalysed by thymidine phosphorylase: deoA (HXW73_12595).
dTTP <=> dTMP. dTTP + H2O <=> dTMP + Diphosphate (R11323, EC 3.6.1.9, 3.6.1.-). Catalysed by nucleoside triphosphate diphosphatase: mazG; nucleoside triphosphate pyrophosphatase: maf.
dTMP <=> Thymine. dTMP + H2O <=> Thymine + 2-Deoxy-D-ribose 1-phosphate (R12956, EC 3.2.2.10). Catalysed by pyrimidine/purine-5'-nucleotide nucleosidase: HXW73_08455.
Thymidine <=> dTMP. dTMP + H2O <=> Thymidine + Orthophosphate (R01569, EC 3.1.3.5). Catalysed by 5'/3'-nucleotidase: surE.
7,8-Diaminononanoate <=> 8-Amino-7-(carboxyamino)nonanoate. 7,8-Diaminononanoate + CO2 <=> 8-Amino-7-(carboxyamino)nonanoate (R12933, EC 6.3.3.3). Catalysed by dethiobiotin synthetase: bioD.
3-Hydroxypimeloyl-CoA <=> 3-Oxopimeloyl-CoA. 3-Hydroxypimeloyl-CoA + NAD+ <=> 3-Oxopimeloyl-CoA + NADH + H+ (R05305, EC 1.1.1.35). Catalysed by 3-hydroxyacyl-CoA dehydrogenase / enoyl-CoA hydratase / 3-hydroxybutyryl-CoA epimerase / enoyl-CoA isomerase: fadB; 3-hydroxyacyl-CoA dehydrogenase: HXW73_17180.
3-Oxopimeloyl-CoA <=> Glutaryl-CoA. 3-Oxopimeloyl-CoA + CoA <=> Glutaryl-CoA + Acetyl-CoA (R05586, EC 2.3.1.16). Catalysed by acetyl-CoA acyltransferase: fadA.
Biotin <=> Biotinyl-5'-AMP. ATP + Biotin <=> Diphosphate + Biotinyl-5'-AMP (R01074, EC 6.3.4.15). Catalysed by BirA family transcriptional regulator, biotin operon repressor / biotin---[acetyl-CoA-carboxylase] ligase: HXW73_00720.
Biotinyl-5'-AMP <=> Holo-[carboxylase]. Biotinyl-5'-AMP + Apo-[carboxylase] <=> AMP + Holo-[carboxylase] (R05145, EC 6.3.4.15). Catalysed by BirA family transcriptional regulator, biotin operon repressor / biotin---[acetyl-CoA-carboxylase] ligase: HXW73_00720.
(S)-Allantoin <=> (R)(-)-Allantoin (R03925, EC 5.1.99.3). Catalysed by allantoin racemase: HXW73_14130.
(S)-Ureidoglycine <=> (S)-Ureidoglycolate. (S)-Ureidoglycine + H2O <=> (S)-Ureidoglycolate + Ammonia (R05554, EC 3.5.3.26). Catalysed by (S)-ureidoglycine aminohydrolase: HXW73_14095.
(S)-Ureidoglycolate <=> Urea. (S)-Ureidoglycolate <=> Glyoxylate + Urea (R00776, EC 4.3.2.3). Catalysed by ureidoglycolate lyase: HXW73_14090.
Urea <=> Urea-1-carboxylate. ATP + Urea + HCO3- <=> ADP + Orthophosphate + Urea-1-carboxylate (R00774, EC 6.3.4.6). Catalysed by urea/guanidine carboxylase: uca (HXW73_06295).
Urea-1-carboxylate <=> CO2. Urea-1-carboxylate + H2O <=> 2 CO2 + 2 Ammonia (R00005, EC 3.5.1.54). Catalysed by allophanate hydrolase: atzF (HXW73_06290).
Urea <=> HCO3-. Urea + 2 H2O <=> HCO3- + 2 Ammonia (R13420, EC 3.5.1.5). Catalysed by urease subunit alpha: ureC (HXW73_16500); urease subunit beta: HXW73_16505; urease subunit gamma: HXW73_16510.
HCO3- <=> CO2. HCO3- + H+ <=> CO2 + H2O (R10092, EC 4.2.1.1). Catalysed by carbonic anhydrase: can (HXW73_08765).
Maltose <=> D-Glucose. Maltose + H2O <=> 2 D-Glucose (R00028, EC 3.2.1.20). Catalysed by alpha-glucosidase: HXW73_10690.
4a-Hydroxytetrahydrobiopterin <=> Dihydrobiopterin. 4a-Hydroxytetrahydrobiopterin <=> Dihydrobiopterin + H2O (R04734, EC 4.2.1.96). Catalysed by 4a-hydroxytetrahydrobiopterin dehydratase: HXW73_09810.
Tetrahydrobiopterin <=> 7,8-Dihydrobiopterin. Tetrahydrobiopterin + NADP+ <=> 7,8-Dihydrobiopterin + NADPH + H+ (R11765, EC 1.5.1.3). Catalysed by dihydrofolate reductase: HXW73_05905.
O-Acetyl-L-serine <=> S-Sulfo-L-cysteine. O-Acetyl-L-serine + Thiosulfate <=> S-Sulfo-L-cysteine + Acetate (R03132, EC 2.5.1.144). Catalysed by S-sulfo-L-cysteine synthase (O-acetyl-L-serine-dependent): cysM (HXW73_07140).
Ectoine <=> 5-Hydroxyectoine. Ectoine + 2-Oxoglutarate + Oxygen <=> 5-Hydroxyectoine + Succinate + CO2 (R08050, EC 1.14.11.55). Catalysed by ectoine hydroxylase: thpD (HXW73_01935), thpD (HXW73_07445), thpD (HXW73_16980).
Reduced FMN <=> FMN. Reduced FMN + NADP+ <=> FMN + NADPH + H+ (R05706, EC 1.5.1.38). Catalysed by FMN reductase (NADPH): nfsA (HXW73_16115).
Reduced FMN <=> Dimethylbenzimidazole. Reduced FMN + Oxygen <=> Dimethylbenzimidazole + D-Erythrose 4-phosphate + H2O (R09083, EC 1.13.11.79). Catalysed by 5,6-dimethylbenzimidazole synthase: bluB (HXW73_04200).
Reduced FMN <=> Prenylated FMNH2. Dimethylallyl phosphate + Reduced FMN <=> Prenylated FMNH2 + Orthophosphate (R11225, EC 2.5.1.129). Catalysed by flavin prenyltransferase: HXW73_10225.
Formaldehyde <=> Formate. Formaldehyde + NAD+ + H2O <=> Formate + NADH + H+ (R00604, EC 1.2.1.46). Catalysed by glutathione-independent formaldehyde dehydrogenase: fdhA (HXW73_15800).
S-(Hydroxymethyl)glutathione <=> S-Formylglutathione. S-(Hydroxymethyl)glutathione + NAD+ <=> S-Formylglutathione + NADH + H+ (R06983, EC 1.1.1.284). Catalysed by S-(hydroxymethyl)glutathione dehydrogenase / alcohol dehydrogenase: HXW73_13325.
S-Formylglutathione <=> Formate. S-Formylglutathione + H2O <=> Formate + Glutathione (R00527, EC 3.1.2.12). Catalysed by S-formylglutathione hydrolase: fghA (HXW73_13320).
Molybdoenzyme molybdenum cofactor <=> Guanylyl molybdenum cofactor. Molybdoenzyme molybdenum cofactor + GTP <=> Guanylyl molybdenum cofactor + Diphosphate (R11581, EC 2.7.7.77). Catalysed by molybdenum cofactor guanylyltransferase: mobA (HXW73_15540).
5-Oxoproline <=> L-Glutamate. ATP + 5-Oxoproline + 2 H2O <=> ADP + Orthophosphate + L-Glutamate (R00251, EC 3.5.2.9). Catalysed by 5-oxoprolinase (ATP-hydrolysing) subunit A: HXW73_16060; 5-oxoprolinase (ATP-hydrolysing) subunit B: pxpB (HXW73_16065).
Propanoate <=> Propanoyl-CoA. ATP + Propanoate + CoA <=> ADP + Orthophosphate + Propanoyl-CoA (R00920, EC 6.2.1.13). Catalysed by acetate---CoA ligase (ADP-forming): HXW73_07785.
Propanoate <=> Propanoyl-CoA. ATP + Propanoate + CoA <=> AMP + Diphosphate + Propanoyl-CoA (R00925, EC 6.2.1.1, 6.2.1.17). Catalysed by acetyl-CoA synthetase: HXW73_11055, acs; propionyl-CoA synthetase: HXW73_09135.
Propanoate <=> Propanoyl phosphate. ATP + Propanoate <=> ADP + Propanoyl phosphate (R01353, EC 2.7.2.1). Catalysed by acetate kinase: HXW73_12535.
D-Tagatose 6-phosphate <=> D-Tagatose 1,6-bisphosphate. D-Tagatose 6-phosphate + ATP <=> D-Tagatose 1,6-bisphosphate + ADP (R03236, EC 2.7.1.11). Catalysed by ATP-dependent phosphofructokinase / diphosphate-dependent phosphofructokinase: HXW73_08050.
myo-Inositol 4-phosphate <=> myo-Inositol. myo-Inositol 4-phosphate + H2O <=> myo-Inositol + Orthophosphate (R01186, EC 3.1.3.25). Catalysed by myo-inositol-1(or 4)-monophosphatase: HXW73_03095, HXW73_08255, HXW73_13015.
N-Carbamoylputrescine <=> Putrescine. N-Carbamoylputrescine + H2O <=> Putrescine + CO2 + Ammonia (R01152, EC 3.5.1.53). Catalysed by N-carbamoylputrescine amidase: HXW73_02110, HXW73_06820.
4-Aminobutyraldehyde <=> 4-Aminobutanoate. 4-Aminobutyraldehyde + NADP+ + H2O <=> 4-Aminobutanoate + NADPH + H+ (R01986, EC 1.2.1.3). Catalysed by aldehyde dehydrogenase (NAD+): HXW73_05385.
4-Aminobutyraldehyde <=> 4-Aminobutanoate. 4-Aminobutyraldehyde + NAD+ + H2O <=> 4-Aminobutanoate + NADH + H+ (R02549, EC 1.2.1.3). Catalysed by aldehyde dehydrogenase (NAD+): HXW73_05385.
Putrescine <=> N-Acetylputrescine. Acetyl-CoA + Putrescine <=> CoA + N-Acetylputrescine (R01154, EC 2.3.1.57). Catalysed by diamine N-acetyltransferase: speG (HXW73_12855).
3,4-Dihydroxymandelaldehyde <=> 3,4-Dihydroxyphenylethyleneglycol. 3,4-Dihydroxyphenylethyleneglycol + NAD+ <=> 3,4-Dihydroxymandelaldehyde + NADH + H+ (R04880, EC 1.1.1.1). Catalysed by alcohol dehydrogenase: HXW73_17455; S-(hydroxymethyl)glutathione dehydrogenase / alcohol dehydrogenase: HXW73_13325.
Creatinine <=> Creatine. Creatinine + H2O <=> Creatine (R01884, EC 3.5.2.10). Catalysed by creatinine amidohydrolase: HXW73_12330.
Creatinine <=> N-Methylhydantoin. Creatinine + H2O <=> N-Methylhydantoin + Ammonia (R02922, EC 3.5.4.21). Catalysed by cytosine/creatinine deaminase: codA.
L-Glutamate 5-semialdehyde <=> L-Glutamate. L-Glutamate 5-semialdehyde + NAD+ + H2O <=> L-Glutamate + NADH + H+ (R00245, EC 1.2.1.88). Catalysed by RHH-type transcriptional regulator, proline utilization regulon repressor / proline dehydrogenase / delta 1-pyrroline-5-carboxylate dehydrogenase: putA.
3'-Phosphoadenylyl sulfate <=> Adenylyl sulfate. 3'-Phosphoadenylyl sulfate + H2O <=> Adenylyl sulfate + Orthophosphate (R00508, EC 3.1.3.7). Catalysed by 3'(2'), 5'-bisphosphate nucleotidase: cysQ (HXW73_05175).
D-Galactose <=> D-Galactono-1,4-lactone. D-Galactose + NAD+ <=> D-Galactono-1,4-lactone + NADH + H+ (R01094, EC 1.1.1.48). Catalysed by D-galactose 1-dehydrogenase: HXW73_15275.
D-Galactose <=> D-Galactono-1,4-lactone. D-Galactose + NADP+ <=> D-Galactono-1,4-lactone + NADPH + H+ (R01097, EC 1.1.1.48). Catalysed by D-galactose 1-dehydrogenase: HXW73_15275.
sn-Glycerol 3-phosphate <=> Glycerone phosphate. sn-Glycerol 3-phosphate + NAD+ <=> Glycerone phosphate + NADH + H+ (R00842, EC 1.1.1.94). Catalysed by glycerol-3-phosphate dehydrogenase (NAD(P)+): HXW73_06470.
sn-Glycerol 3-phosphate <=> Glycerone phosphate. sn-Glycerol 3-phosphate + NADP+ <=> Glycerone phosphate + NADPH + H+ (R00844, EC 1.1.1.94). Catalysed by glycerol-3-phosphate dehydrogenase (NAD(P)+): HXW73_06470.
sn-Glycerol 3-phosphate <=> Glycerol. ATP + Glycerol <=> ADP + sn-Glycerol 3-phosphate (R00847, EC 2.7.1.30). Catalysed by glycerol kinase: glpK (HXW73_07805).
sn-Glycerol 3-phosphate <=> Glycerone phosphate. sn-Glycerol 3-phosphate + FAD <=> Glycerone phosphate + FADH2 (R00848, EC 1.1.5.3). Catalysed by glycerol-3-phosphate dehydrogenase: HXW73_07815.
sn-Glycerol 3-phosphate <=> 1-Acyl-sn-glycerol 3-phosphate. Acyl phosphate + sn-Glycerol 3-phosphate <=> 1-Acyl-sn-glycerol 3-phosphate + Orthophosphate (R12241, EC 2.3.1.275). Catalysed by acyl phosphate:glycerol-3-phosphate acyltransferase: plsY (HXW73_13365).
1-Organyl-2-lyso-sn-glycero-3-phosphocholine <=> 1-Radyl-2-acyl-sn-glycero-3-phosphocholine. 1-Radyl-2-acyl-sn-glycero-3-phosphocholine + H2O <=> 1-Organyl-2-lyso-sn-glycero-3-phosphocholine + Carboxylate (R07387, EC 3.1.1.4). Catalysed by phospholipase A1/A2: HXW73_11510.
1,2-Diacyl-sn-glycerol <=> Phosphatidate. ATP + 1,2-Diacyl-sn-glycerol <=> ADP + Phosphatidate (R02240, EC 2.7.1.107). Catalysed by diacylglycerol kinase (ATP): HXW73_14590.
1,2-Diacyl-sn-glycerol <=> 1,2-Diacyl-3-alpha-D-glucosyl-sn-glycerol. UDP-glucose + 1,2-Diacyl-sn-glycerol <=> UDP + 1,2-Diacyl-3-alpha-D-glucosyl-sn-glycerol (R10850, EC 2.4.1.337). Catalysed by 1,2-diacylglycerol 3-alpha-glucosyltransferase: HXW73_04770.
Ethanolamine <=> Acetaldehyde. Ethanolamine <=> Acetaldehyde + Ammonia (R00749, EC 4.3.1.7). Catalysed by ethanolamine ammonia-lyase large subunit: HXW73_02880; ethanolamine ammonia-lyase small subunit: eutC (HXW73_02885).
